Cardiolipin Biosynthesis CL(16:1(9Z)/16:1(9Z)/18:1(9Z)/18:1(9Z)) (SMP0027547, PW028424)

Organism: Homo sapiens
Category: Metabolic

Summary
Cardiolipin (CL) is an important component of the inner mitochondrial membrane where it constitutes about 20% of the total lipid composition. It is essential for the optimal function of numerous enzymes that are involved in mitochondrial energy metabolism. (Wikipedia) Cardiolipin biosynthesis occurs mainly in the mitochondria, but there also exists an alternative synthesis route for CDP-diacylglycerol that takes place in the endoplasmic reticulum. This second route may supplement this pathway. All membrane-localized enzymes are coloured dark green in the image. First, dihydroxyacetone phosphate (or glycerone phosphate) from glycolysis is used by the cytosolic enzyme glycerol-3-phosphate dehydrogenase [NAD(+)] to synthesize sn-glycerol 3-phosphate. Second, the mitochondrial outer membrane enzyme glycerol-3-phosphate acyltransferase esterifies an acyl-group to the sn-1 position of sn-glycerol 3-phosphate to form 1-acyl-sn-glycerol 3-phosphate (lysophosphatidic acid or LPA). Third, the enzyme 1-acyl-sn-glycerol-3-phosphate acyltransferase converts LPA into phosphatidic acid (PA or 1,2-diacyl-sn-glycerol 3-phosphate) by esterifying an acyl-group to the sn-2 position of the glycerol backbone. PA is then transferred to the inner mitochondrial membrane to continue cardiolipin synthesis. Fourth, magnesium-dependent phosphatidate cytidylyltransferase catalyzes the conversion of PA into CDP-diacylglycerol. Fifth, CDP-diacylglycerol--glycerol-3-phosphate 3-phosphatidyltransferase synthesizes phosphatidylglycerophosphate (PGP). Sixth, phosphatidylglycerophosphatase and protein-tyrosine phosphatase dephosphorylates PGP to form phosphatidylglycerol (PG). Last, cardiolipin synthase catalyzes the synthesis of cardiolipin by transferring a phosphatidyl group from a second CDP-diacylglycerol to PG. It requires a divalent metal cation cofactor.

Reactions and transport
1. NADH + Dihydroxyacetone phosphate + Hydrogen Ion => NAD + Glycerol 3-phosphate; catalyst: Glycerol-3-phosphate dehydrogenase [NAD(+)], cytoplasmic (GPD1)
2. Palmitoleyl-CoA + Glycerol 3-phosphate => Coenzyme A + LPA(16:1(9Z)/0:0); catalyst: Glycerol-3-phosphate acyltransferase 1, mitochondrial (GPAM)
3. LPA(16:1(9Z)/0:0) + Palmitoleyl-CoA => Coenzyme A + PA(16:1(9Z)/16:1(9Z)); catalyst: 1-acyl-sn-glycerol-3-phosphate acyltransferase epsilon (AGPAT5)
4. Cytidine triphosphate + PA(16:1(9Z)/16:1(9Z)) => CDP-DG(16:1(9Z)/16:1(9Z)) + Pyrophosphate; catalyst: Phosphatidate cytidylyltransferase 2 (CDS2); EC 2.7.7.41
5. CDP-DG(16:1(9Z)/16:1(9Z)) + Glycerol 3-phosphate => Cytidine monophosphate + PGP(16:1(9Z)/16:1(9Z)); catalyst: CDP-diacylglycerol--glycerol-3-phosphate 3-phosphatidyltransferase, mitochondrial (PGS1); EC 2.7.8.5
6. PGP(16:1(9Z)/16:1(9Z)) + Water => PG(16:1(9Z)/16:1(9Z)) + Phosphate; catalyst: Phosphatidylglycerophosphatase and protein-tyrosine phosphatase 1 (PTPMT1)
7. CDP-DG(18:1(9Z)/18:1(9Z)) + PG(16:1(9Z)/16:1(9Z)) => Cytidine monophosphate + CL(16:1(9Z)/16:1(9Z)/18:1(9Z)/18:1(9Z)); catalyst: Cardiolipin synthase (CRLS1)

Linked pathways
Glycolysis via Dihydroxyacetone phosphate

Proteins
Phosphatidate cytidylyltransferase 2 (CDS2, O95674); Cardiolipin synthase (CRLS1, Q9UJA2); CDP-diacylglycerol--glycerol-3-phosphate 3-phosphatidyltransferase, mitochondrial (PGS1, Q32NB8); Glycerol-3-phosphate acyltransferase 1, mitochondrial (GPAM, Q9HCL2); Glycerol-3-phosphate dehydrogenase [NAD(+)], cytoplasmic (GPD1, P21695); Phosphatidylglycerophosphatase and protein-tyrosine phosphatase 1 (PTPMT1, Q8WUK0); 1-acyl-sn-glycerol-3-phosphate acyltransferase epsilon (AGPAT5, Q9NUQ2)

Metabolites
CDP-DG(16:1(9Z)/16:1(9Z)); CDP-DG(18:1(9Z)/18:1(9Z)); CL(16:1(9Z)/16:1(9Z)/18:1(9Z)/18:1(9Z)); Coenzyme A; Cytidine monophosphate; Cytidine triphosphate; Dihydroxyacetone phosphate; Glycerol 3-phosphate; Hydrogen Ion; LPA(16:1(9Z)/0:0); NAD; NADH; PA(16:1(9Z)/16:1(9Z)); PG(16:1(9Z)/16:1(9Z)); PGP(16:1(9Z)/16:1(9Z)); Palmitoleyl-CoA; Phosphate; Pyrophosphate; Water

References
PMID 16678169, PMID 21173190, PMID 22409430, PMID 18238778, PMID 16460752, PMID 24549054, PMID 7772607, PMID 14702039, PMID 17974005